A KEGG organism pathway
Organism: Amycolatopsis cynarae (Prokaryotes > Bacteria > Actinomycetota > Amycolatopsis)
Derived from the reference map by orthology, which does not show that the pathway is active here.
Only part of this genome's gene assignments is listed here. (part 5 of 5)

## Further reactions
* Undecaprenyl-diphospho-N-acetylmuramoyl-L-alanyl-D-glutamyl-meso-2,6-diaminopimeloyl-D-alanyl-D-alanine <=> Undecaprenyl-diphospho-N-acetylmuramoyl-(N-acetylglucosamine)-L-alanyl-D-glutamyl-meso-2,6-diaminopimeloyl-D-alanyl-D-alanine. Undecaprenyl-diphospho-N-acetylmuramoyl-L-alanyl-D-glutamyl-meso-2,6-diaminopimeloyl-D-alanyl-D-alanine + UDP-N-acetyl-alpha-D-glucosamine <=> Undecaprenyl-diphospho-N-acetylmuramoyl-(N-acetylglucosamine)-L-alanyl-D-glutamyl-meso-2,6-diaminopimeloyl-D-alanyl-D-alanine + UDP (R05032, EC 2.4.1.227). Catalysed by UDP-N-acetylglucosamine--N-acetylmuramyl-(pentapeptide) pyrophosphoryl-undecaprenol N-acetylglucosamine transferase: murG (ORV05_21960).
* Cellobiose <=> D-Glucose. Cellobiose + H2O <=> 2 D-Glucose (R00306, EC 3.2.1.21). Catalysed by beta-glucosidase: ORV05_17775; beta-glucosidase: ORV05_26970.
* Cellodextrin <=> Cellobiose. Cellodextrin + (n-2) H2O <=> (n-2) D-Glucose + Cellobiose (R02887, EC 3.2.1.21). Catalysed by beta-glucosidase: ORV05_17775; beta-glucosidase: ORV05_26970.
* beta-D-Glucoside <=> D-Glucose. beta-D-Glucoside + H2O <=> D-Glucose + ROH (R03527, EC 3.2.1.21). Catalysed by beta-glucosidase: ORV05_17775; beta-glucosidase: ORV05_26970.
* D-Glucuronolactone <=> D-Glucarate. D-Glucuronolactone + NAD+ + 2 H2O <=> D-Glucarate + NADH + H+ (R02957, EC 1.2.1.3). Catalysed by aldehyde dehydrogenase (NAD+): ORV05_08050, ORV05_29365.
* D-Glucarate <=> 5-Dehydro-4-deoxy-D-glucarate. D-Glucarate <=> 5-Dehydro-4-deoxy-D-glucarate + H2O (R02752, EC 4.2.1.40). Catalysed by glucarate dehydratase: gudD (ORV05_16655).
* 5-Dehydro-4-deoxy-D-glucarate <=> 2,5-Dioxopentanoate. 5-Dehydro-4-deoxy-D-glucarate <=> 2,5-Dioxopentanoate + H2O + CO2 (R02279, EC 4.2.1.41). Catalysed by 5-dehydro-4-deoxyglucarate dehydratase: kdgD (ORV05_18325).
* D-Glucarate <=> 2-Dehydro-3-deoxy-D-glucarate. D-Glucarate <=> 2-Dehydro-3-deoxy-D-glucarate + H2O (R08056, EC 4.2.1.40). Catalysed by glucarate dehydratase: gudD.
* L-Arabinose <=> L-Ribulose (R01761, EC 5.3.1.4). Catalysed by L-arabinose isomerase: ORV05_35985.
* Indole-3-acetaldehyde <=> Indole-3-acetate. Indole-3-acetaldehyde + NAD+ + H2O <=> Indole-3-acetate + NADH + H+ (R02678, EC 1.2.1.3). Catalysed by aldehyde dehydrogenase (NAD+): ORV05_08050, ORV05_29365.
* (Indol-3-yl)acetamide <=> Indole-3-acetate. (Indol-3-yl)acetamide + H2O <=> Indole-3-acetate + Ammonia (R03096, EC 3.5.1.4). Catalysed by amidase: ORV05_14160.
* Phenylacetyl-CoA <=> Phenylacetic acid. Phenylacetyl-CoA + H2O <=> Phenylacetic acid + CoA (R09840, EC 3.1.2.-). Catalysed by acyl-CoA thioesterase: paaI (ORV05_25545).
* L-Formylkynurenine <=> Formylanthranilate. L-Formylkynurenine + H2O <=> Formylanthranilate + L-Alanine (R03936, EC 3.7.1.3). Catalysed by kynureninase: kynU.
* Anthranilate <=> L-Kynurenine. L-Kynurenine + H2O <=> Anthranilate + L-Alanine (R00987, EC 3.7.1.3). Catalysed by kynureninase: kynU.
* 3-Hydroxyanthranilate <=> Cinnavalininate. 2 3-Hydroxyanthranilate + 4 Oxygen <=> Cinnavalininate + 2 Superoxide + 2 Hydrogen peroxide + 2 H+ (R02670, EC 1.11.1.21, 1.11.1.6). Catalysed by catalase: ORV05_20820; catalase-peroxidase: katG.
* Nicotinate D-ribonucleotide <=> Deamino-NAD+. Deamino-NAD+ + H2O <=> AMP + Nicotinate D-ribonucleotide (R03004, EC 3.6.1.22). Catalysed by NAD+ diphosphatase: nudC (ORV05_28310).
* Nicotinate D-ribonucleotide <=> Nicotinate D-ribonucleoside. Nicotinate D-ribonucleotide + H2O <=> Nicotinate D-ribonucleoside + Orthophosphate (R03346, EC 3.1.3.5). Catalysed by 5'-nucleotidase: ORV05_33415.
* dGDP <=> dGTP. dGTP + Pyruvate <=> dGDP + Phosphoenolpyruvate (R01858, EC 2.7.1.40). Catalysed by pyruvate kinase: pyk.
* dGDP <=> dGMP. ATP + dGMP <=> ADP + dGDP (R02090, EC 2.7.4.8). Catalysed by guanylate kinase: gmk.
* dCDP <=> dCMP. ATP + dCMP <=> ADP + dCDP (R01665, EC 2.7.4.25). Catalysed by CMP/dCMP kinase: cmk.
* Links Enzyme N6-(lipoyl)lysine + 4-Methyl-2-oxopentanoate and [Dihydrolipoyllysine-residue (2-methylpropanoyl)transferase] S-(3-methylbutanoyl)dihydrolipoyllysine. 4-Methyl-2-oxopentanoate + Enzyme N6-(lipoyl)lysine <=> [Dihydrolipoyllysine-residue (2-methylpropanoyl)transferase] S-(3-methylbutanoyl)dihydrolipoyllysine + CO2 (R01702, EC 1.2.4.4). Catalysed by 2-oxoisovalerate dehydrogenase E1 component subunit beta: ORV05_00880.
* L-Alanine <=> Pyruvate. L-Alanine + NAD+ + H2O <=> Pyruvate + Ammonia + NADH + H+ (R00396, EC 1.4.1.1). Catalysed by alanine dehydrogenase: ald (ORV05_03040).
* L-Alanine <=> D-Alanine (R00401, EC 5.1.1.1). Catalysed by alanine racemase: alr (ORV05_27510), alr (ORV05_29975).
* Formate <=> CO2. Formate + NAD+ <=> H+ + CO2 + NADH (R00519, EC 1.17.1.9). Catalysed by formate dehydrogenase major subunit: ORV05_17930; formate dehydrogenase iron-sulfur subunit: ORV05_23475.
* Formyl-CoA + Oxalate <=> Oxalyl-CoA + Formate. Formyl-CoA + Oxalate <=> Formate + Oxalyl-CoA (R07290, EC 2.8.3.16). Catalysed by formyl-CoA transferase: frc (ORV05_06380).
* L-Citrulline <=> L-Arginine. L-Arginine + H2O <=> L-Citrulline + Ammonia (R00552, EC 3.5.3.6). Catalysed by arginine deiminase: arcA (ORV05_32070).
* 4-Guanidinobutanamide <=> 4-Guanidinobutanoate. 4-Guanidinobutanamide + H2O <=> 4-Guanidinobutanoate + Ammonia (R03180, EC 3.5.1.4). Catalysed by amidase: ORV05_14160.
* Indole <=> L-Tryptophan. L-Serine + Indole <=> L-Tryptophan + H2O (R00674, EC 4.2.1.20). Catalysed by tryptophan synthase alpha chain: trpA; tryptophan synthase beta chain: ORV05_04205.
* Pyridoxal phosphate <=> Pyridoxamine phosphate. Pyridoxamine phosphate + H2O + Oxygen <=> Pyridoxal phosphate + Ammonia + Hydrogen peroxide (R00277, EC 1.4.3.5). Catalysed by pyridoxamine 5'-phosphate oxidase: pdxH.
* D-Gluconic acid <=> 6-Phospho-D-gluconate. ATP + D-Gluconic acid <=> ADP + 6-Phospho-D-gluconate (R01737, EC 2.7.1.12). Catalysed by gluconokinase: ORV05_28295.
* Thiamine <=> 5-(2-Hydroxyethyl)-4-methylthiazole + 4-Amino-5-hydroxymethyl-2-methylpyrimidine. Thiamine + H2O <=> 4-Amino-5-hydroxymethyl-2-methylpyrimidine + 5-(2-Hydroxyethyl)-4-methylthiazole + H+ (R02133, EC 3.5.99.2). Catalysed by thiaminase (transcriptional activator TenA): tenA (ORV05_14820).
* 4-Amino-5-aminomethyl-2-methylpyrimidine <=> 4-Amino-5-hydroxymethyl-2-methylpyrimidine. 4-Amino-5-aminomethyl-2-methylpyrimidine + H2O <=> 4-Amino-5-hydroxymethyl-2-methylpyrimidine + Ammonia (R09993, EC 3.5.99.2). Catalysed by thiaminase (transcriptional activator TenA): tenA.
* Androstenedione <=> Androsta-1,4-diene-3,17-dione. Androstenedione + Acceptor <=> Androsta-1,4-diene-3,17-dione + Reduced acceptor (R09884, EC 1.3.99.4). Catalysed by 3-oxosteroid 1-dehydrogenase: kstD (ORV05_07245).
* 3-Hydroxy-9,10-secoandrosta-1,3,5(10)-triene-9,17-dione <=> 3,4-Dihydroxy-9,10-secoandrosta-1,3,5(10)-triene-9,17-dione. 3-Hydroxy-9,10-secoandrosta-1,3,5(10)-triene-9,17-dione + Reduced FMN + Oxygen <=> 3,4-Dihydroxy-9,10-secoandrosta-1,3,5(10)-triene-9,17-dione + FMN + H2O (R09819, EC 1.14.14.12). Catalysed by 3-hydroxy-9,10-secoandrosta-1,3,5(10)-triene-9,17-dione monooxygenase reductase component: ORV05_07265.
* Thymidine <=> dTMP. dTMP + H2O <=> Thymidine + Orthophosphate (R01569, EC 3.1.3.5). Catalysed by 5'-nucleotidase: ORV05_33415.
* 7,8-Diaminononanoate <=> 8-Amino-7-(carboxyamino)nonanoate. 7,8-Diaminononanoate + CO2 <=> 8-Amino-7-(carboxyamino)nonanoate (R12933, EC 6.3.3.3). Catalysed by dethiobiotin synthetase: bioD.
* 3-Hydroxypimeloyl-CoA <=> 3-Oxopimeloyl-CoA. 3-Hydroxypimeloyl-CoA + NAD+ <=> 3-Oxopimeloyl-CoA + NADH + H+ (R05305, EC 1.1.1.35). Catalysed by 3-hydroxyacyl-CoA dehydrogenase / enoyl-CoA hydratase / 3-hydroxybutyryl-CoA epimerase: ORV05_03195.
* Urea <=> HCO3-. Urea + 2 H2O <=> HCO3- + 2 Ammonia (R13420, EC 3.5.1.5). Catalysed by urease subunit beta: ORV05_00390.
* Starch <=> Dextrin. Starch <=> Dextrin + Maltose (R02112, EC 3.2.1.1). Catalysed by maltose alpha-D-glucosyltransferase / alpha-amylase: treS (ORV05_26770).
* Maltodextrin <=> Maltose. Maltodextrin + H2O <=> Maltose (R11262, EC 3.2.1.1). Catalysed by maltose alpha-D-glucosyltransferase / alpha-amylase: treS.
* Maltose <=> alpha,alpha-Trehalose (R01557, EC 5.4.99.16). Catalysed by maltose alpha-D-glucosyltransferase / alpha-amylase: treS.
* Maltose <=> D-Glucose. Amylose + n D-Glucose <=> n Maltose (R05196, EC 2.4.1.25). Catalysed by 4-alpha-glucanotransferase: malQ.
* Naringenin <=> Naringenin 7-O-beta-D-glucoside. Naringenin 7-O-beta-D-glucoside + H2O <=> Naringenin + beta-D-Glucose (R13081, EC 3.2.1.21). Catalysed by beta-glucosidase: ORV05_17775; beta-glucosidase: ORV05_26970.
* Ectoine <=> 5-Hydroxyectoine. Ectoine + 2-Oxoglutarate + Oxygen <=> 5-Hydroxyectoine + Succinate + CO2 (R08050, EC 1.14.11.55). Catalysed by ectoine hydroxylase: thpD (ORV05_36175).
* (S)-4-Hydroxymandelonitrile <=> Dhurrin. Dhurrin + H2O <=> (S)-4-Hydroxymandelonitrile + beta-D-Glucose (R10035, EC 3.2.1.21). Catalysed by beta-glucosidase: ORV05_17775; beta-glucosidase: ORV05_26970.
* Sphinganine <=> Dihydroceramide. Dihydroceramide + H2O <=> Fatty acid + Sphinganine (R06518, EC 3.5.1.23). Catalysed by neutral ceramidase: ORV05_20425.
* Phytosphingosine <=> Phytoceramide. Phytoceramide + H2O <=> Fatty acid + Phytosphingosine (R06528, EC 3.5.1.23). Catalysed by neutral ceramidase: ORV05_20425.
* Reduced FMN <=> Dimethylbenzimidazole. Reduced FMN + Oxygen <=> Dimethylbenzimidazole + D-Erythrose 4-phosphate + H2O (R09083, EC 1.13.11.79). Catalysed by 5,6-dimethylbenzimidazole synthase: bluB (ORV05_04105).
* Formaldehyde <=> Formate. Formaldehyde + NAD+ + H2O <=> Formate + NADH + H+ (R00604, EC 1.2.1.46). Catalysed by glutathione-independent formaldehyde dehydrogenase: fdhA (ORV05_17145).
* Propanoate <=> Propanoyl-CoA. ATP + Propanoate + CoA <=> AMP + Diphosphate + Propanoyl-CoA (R00925, EC 6.2.1.1, 6.2.1.17). Catalysed by acetyl-CoA synthetase: ORV05_11635; propionyl-CoA synthetase: ORV05_01680.
* D-Tagatose 6-phosphate <=> D-Tagatose 1,6-bisphosphate. D-Tagatose 6-phosphate + ATP <=> D-Tagatose 1,6-bisphosphate + ADP (R03236, EC 2.7.1.11). Catalysed by ATP-dependent phosphofructokinase / diphosphate-dependent phosphofructokinase: ORV05_06975.
* myo-Inositol 4-phosphate <=> myo-Inositol. myo-Inositol 4-phosphate + H2O <=> myo-Inositol + Orthophosphate (R01186, EC 3.1.3.25). Catalysed by myo-inositol-1(or 4)-monophosphatase: ORV05_30675, ORV05_34365.
* Glycerone <=> Glycerone phosphate. Phosphoenolpyruvate + Glycerone <=> Pyruvate + Glycerone phosphate (R01012, EC 2.7.1.121). Catalysed by phosphoenolpyruvate---glycerone phosphotransferase subunit DhaK: dhaK (ORV05_26230); phosphoenolpyruvate---glycerone phosphotransferase subunit DhaL: dhaL (ORV05_26225); phosphoenolpyruvate---glycerone phosphotransferase subunit DhaM: dhaM (ORV05_26220).
* 4-Aminobutyraldehyde <=> 4-Aminobutanoate. 4-Aminobutyraldehyde + NADP+ + H2O <=> 4-Aminobutanoate + NADPH + H+ (R01986, EC 1.2.1.3). Catalysed by aldehyde dehydrogenase (NAD+): ORV05_08050, ORV05_29365.
* 4-Aminobutyraldehyde <=> 4-Aminobutanoate. 4-Aminobutyraldehyde + NAD+ + H2O <=> 4-Aminobutanoate + NADH + H+ (R02549, EC 1.2.1.3). Catalysed by aldehyde dehydrogenase (NAD+): ORV05_08050, ORV05_29365.
* L-Glutamate 5-semialdehyde <=> L-Glutamate. L-Glutamate 5-semialdehyde + NAD+ + H2O <=> L-Glutamate + NADH + H+ (R00245, EC 1.2.1.88). Catalysed by 1-pyrroline-5-carboxylate dehydrogenase: pruA.
* D-Galactose <=> D-Tagatose (R13545, EC 5.3.1.4). Catalysed by L-arabinose isomerase: ORV05_35985.
* UDP-L-arabinose <=> UDP-L-arabinofuranose (R09009, EC 5.4.99.9). Catalysed by UDP-galactopyranose mutase: glf.
* sn-Glycerol 3-phosphate <=> Glycerol. ATP + Glycerol <=> ADP + sn-Glycerol 3-phosphate (R00847, EC 2.7.1.30). Catalysed by glycerol kinase: glpK (ORV05_18345), glpK (ORV05_18360), glpK (ORV05_29215).
* N-Acetyl-D-glucosamine 6-phosphate <=> D-Glucosamine 6-phosphate. N-Acetyl-D-glucosamine 6-phosphate + H2O <=> D-Glucosamine 6-phosphate + Acetate (R02059, EC 3.5.1.25). Catalysed by N-acetylglucosamine-6-phosphate deacetylase: nagA (ORV05_33825).
* N-Acetyl-D-glucosamine 6-phosphate <=> N-Acetylmuramic acid 6-phosphate. (R)-Lactate + N-Acetyl-D-glucosamine 6-phosphate <=> N-Acetylmuramic acid 6-phosphate + H2O (R08555, EC 4.2.1.126). Catalysed by N-acetylmuramic acid 6-phosphate etherase: murQ (ORV05_35385).
* CDP-diacylglycerol <=> Phosphatidylglycerophosphate. CDP-diacylglycerol + sn-Glycerol 3-phosphate <=> CMP + Phosphatidylglycerophosphate (R01801, EC 2.7.8.5). Catalysed by CDP-diacylglycerol---glycerol-3-phosphate 3-phosphatidyltransferase: pgsA (ORV05_22110).
* D-Glucose 6-phosphate <=> 1D-myo-Inositol 3-phosphate (R07324, EC 5.5.1.4). Catalysed by myo-inositol-1-phosphate synthase: ORV05_33135.
* Cys-Gly <=> Glycine + L-Cysteine. Cys-Gly + H2O <=> L-Cysteine + Glycine (R00899, EC 3.4.11.2). Catalysed by aminopeptidase N: pepN (ORV05_24655).
* R-S-Cysteinylglycine <=> S-Substituted L-cysteine. R-S-Cysteinylglycine + H2O <=> S-Substituted L-cysteine + Glycine (R04951, EC 3.4.11.2). Catalysed by aminopeptidase N: pepN.
* (R)-Malate <=> Pyruvate. (R)-Malate + NAD+ <=> Pyruvate + CO2 + NADH + H+ (R00215, EC 1.1.1.83). Catalysed by tartrate dehydrogenase/decarboxylase / D-malate dehydrogenase: ORV05_03225.
* L-Asparagine <=> L-Aspartate. ATP + L-Aspartate + L-Glutamine + H2O <=> AMP + Diphosphate + L-Asparagine + L-Glutamate (R00578, EC 6.3.5.4). Catalysed by asparagine synthase (glutamine-hydrolysing): asnB (ORV05_05625), asnB (ORV05_25210).
* ITP <=> IMP. ITP + H2O <=> IMP + Diphosphate (R00720, EC 3.6.1.66). Catalysed by XTP/dITP diphosphohydrolase: rdgB.
* ITP <=> IDP. ATP + IDP <=> ADP + ITP (R00722, EC 2.7.4.6). Catalysed by nucleoside-diphosphate kinase: ndk.
* D-Xylose <=> D-Xylulose (R01432, EC 5.3.1.5). Catalysed by xylose isomerase: xylA.
* Cob(I)alamin <=> Cobamide coenzyme. ATP + Cob(I)alamin <=> Triphosphate + Cobamide coenzyme (R01492, EC 2.5.1.17). Catalysed by cob(I)alamin adenosyltransferase: cobO.
* Deoxycytidine <=> dCMP. dCMP + H2O <=> Deoxycytidine + Orthophosphate (R01664, EC 3.1.3.5). Catalysed by 5'-nucleotidase: ORV05_33415.
* Pyridoxal <=> Pyridoxamine. Pyridoxamine + H2O + Oxygen <=> Pyridoxal + Ammonia + Hydrogen peroxide (R01710, EC 1.4.3.5). Catalysed by pyridoxamine 5'-phosphate oxidase: pdxH.
* Pyridoxal <=> Pyridoxine. Pyridoxine + Oxygen <=> Pyridoxal + Hydrogen peroxide (R01711, EC 1.4.3.5). Catalysed by pyridoxamine 5'-phosphate oxidase: pdxH.
* Imidazole-4-acetaldehyde <=> Imidazole-4-acetate. Imidazole-4-acetaldehyde + NAD+ + H2O <=> Imidazole-4-acetate + NADH + H+ (R04065, EC 1.2.1.3). Catalysed by aldehyde dehydrogenase (NAD+): ORV05_08050, ORV05_29365.
* Nicotinamide-beta-riboside <=> Nicotinamide D-ribonucleotide. Nicotinamide D-ribonucleotide + H2O <=> Nicotinamide-beta-riboside + Orthophosphate (R02323, EC 3.1.3.5). Catalysed by 5'-nucleotidase: ORV05_33415.
* Nicotinamide D-ribonucleotide <=> NAD+. NAD+ + H2O <=> AMP + Nicotinamide D-ribonucleotide (R00103, EC 3.6.1.22). Catalysed by NAD+ diphosphatase: nudC.
* Nicotinamide D-ribonucleotide <=> NAD+. ATP + Nicotinamide D-ribonucleotide <=> Diphosphate + NAD+ (R00137, EC 2.7.7.18). Catalysed by nicotinate-nucleotide adenylyltransferase: nadD.
* L-Rhamnose <=> L-Rhamnulose (R02437, EC 5.3.1.14). Catalysed by L-rhamnose isomerase / sugar isomerase: rhaI (ORV05_35975).
* Deoxyuridine <=> dUMP. dUMP + H2O <=> Deoxyuridine + Orthophosphate (R02102, EC 3.1.3.5). Catalysed by 5'-nucleotidase: ORV05_33415.
* Mannitol <=> D-Mannitol 1-phosphate. Protein N(pi)-phospho-L-histidine + Mannitol <=> Protein histidine + D-Mannitol 1-phosphate (R02704, EC 2.7.1.197). Catalysed by mannitol PTS system EIIA component: ORV05_17565; mannitol PTS system EIICBA or EIICB component: mtlA (ORV05_17575).
* 2-Deoxy-D-ribose 5-phosphate <=> D-Glyceraldehyde 3-phosphate. 2-Deoxy-D-ribose 5-phosphate <=> D-Glyceraldehyde 3-phosphate + Acetaldehyde (R01066, EC 4.1.2.4). Catalysed by deoxyribose-phosphate aldolase: deoC (ORV05_29360).
* 3-Oxoacyl-[acyl-carrier protein] <=> (3R)-3-Hydroxyacyl-[acyl-carrier protein]. (3R)-3-Hydroxyacyl-[acyl-carrier protein] + NADP+ <=> 3-Oxoacyl-[acyl-carrier protein] + NADPH + H+ (R02767, EC 1.1.1.100). Catalysed by 3-oxoacyl-[acyl-carrier protein] reductase: ORV05_21355, ORV05_29895.
* UDP-N-acetylmuramoyl-L-alanine <=> UDP-N-acetylmuramoyl-L-alanyl-D-glutamate. ATP + UDP-N-acetylmuramoyl-L-alanine + D-Glutamate <=> ADP + Orthophosphate + UDP-N-acetylmuramoyl-L-alanyl-D-glutamate (R02783, EC 6.3.2.9). Catalysed by UDP-N-acetylmuramoylalanine--D-glutamate ligase: murD (ORV05_21970).
* UDPMurNAc(oyl-L-Ala-D-gamma-Glu-L-Lys-D-Ala-D-Ala) <=> MurAc(oyl-L-Ala-D-gamma-Glu-L-Lys-D-Ala-D-Ala)-diphospho-undecaprenol. UDPMurNAc(oyl-L-Ala-D-gamma-Glu-L-Lys-D-Ala-D-Ala) + di-trans,poly-cis-Undecaprenyl phosphate <=> UMP + MurAc(oyl-L-Ala-D-gamma-Glu-L-Lys-D-Ala-D-Ala)-diphospho-undecaprenol (R05629, EC 2.7.8.13). Catalysed by phospho-N-acetylmuramoyl-pentapeptide-transferase: mraY.
* MurAc(oyl-L-Ala-D-gamma-Glu-L-Lys-D-Ala-D-Ala)-diphospho-undecaprenol <=> Undecaprenyl-diphospho-N-acetylmuramoyl-(N-acetylglucosamine)-L-alanyl-gamma-D-glutamyl-L-lysyl-D-alanyl-D-alanine. MurAc(oyl-L-Ala-D-gamma-Glu-L-Lys-D-Ala-D-Ala)-diphospho-undecaprenol + UDP-N-acetyl-alpha-D-glucosamine <=> Undecaprenyl-diphospho-N-acetylmuramoyl-(N-acetylglucosamine)-L-alanyl-gamma-D-glutamyl-L-lysyl-D-alanyl-D-alanine + UDP (R05662, EC 2.4.1.227). Catalysed by UDP-N-acetylglucosamine--N-acetylmuramyl-(pentapeptide) pyrophosphoryl-undecaprenol N-acetylglucosamine transferase: murG.
* Undecaprenyl-diphospho-N-acetylmuramoyl-(N-acetylglucosamine)-L-alanyl-gamma-D-glutamyl-L-lysyl-D-alanyl-D-alanine <=> Undecaprenyl-diphospho-N-acetylmuramoyl-(N-acetylglucosamine)-L-alanyl-D-isoglutaminyl-L-lysyl-D-alanyl-D-alanine. ATP + Undecaprenyl-diphospho-N-acetylmuramoyl-(N-acetylglucosamine)-L-alanyl-gamma-D-glutamyl-L-lysyl-D-alanyl-D-alanine + Ammonia <=> ADP + Orthophosphate + Undecaprenyl-diphospho-N-acetylmuramoyl-(N-acetylglucosamine)-L-alanyl-D-isoglutaminyl-L-lysyl-D-alanyl-D-alanine (R05030, EC 6.3.5.13). Catalysed by lipid II isoglutaminyl synthase (glutamine-hydrolysing): ORV05_28105.
* XTP <=> Xanthosine 5'-phosphate. XTP + H2O <=> Xanthosine 5'-phosphate + Diphosphate (R02720, EC 3.6.1.66). Catalysed by XTP/dITP diphosphohydrolase: rdgB.
* Pantetheine <=> Pantetheine 4'-phosphate. ATP + Pantetheine <=> ADP + Pantetheine 4'-phosphate (R02971, EC 2.7.1.33). Catalysed by type I pantothenate kinase: coaA.
* UDP-N-acetylmuramoyl-L-alanine <=> UDP-N-acetylmuramate. ATP + UDP-N-acetylmuramate + L-Alanine <=> ADP + Orthophosphate + UDP-N-acetylmuramoyl-L-alanine (R03193, EC 6.3.2.8). Catalysed by UDP-N-acetylmuramate--alanine ligase: murC (ORV05_21955).
* 4-Trimethylammoniobutanal <=> 4-Trimethylammoniobutanoate. 4-Trimethylammoniobutanal + NAD+ + H2O <=> 4-Trimethylammoniobutanoate + NADH + H+ (R03283, EC 1.2.1.3). Catalysed by aldehyde dehydrogenase (NAD+): ORV05_08050, ORV05_29365.
* 3-Carboxy-cis,cis-muconate <=> 3,4-Dihydroxybenzoate. 3,4-Dihydroxybenzoate + Oxygen <=> 3-Carboxy-cis,cis-muconate (R01631, EC 1.13.11.3). Catalysed by protocatechuate 3,4-dioxygenase, alpha subunit: pcaG (ORV05_04340); protocatechuate 3,4-dioxygenase, beta subunit: pcaH (ORV05_04335).
* 2-Carboxy-2,5-dihydro-5-oxofuran-2-acetate <=> 2-Oxo-2,3-dihydrofuran-5-acetate. 2-Carboxy-2,5-dihydro-5-oxofuran-2-acetate <=> 2-Oxo-2,3-dihydrofuran-5-acetate + CO2 (R03470, EC 4.1.1.44). Catalysed by 4-carboxymuconolactone decarboxylase: pcaC (ORV05_04355).
* Cyanate <=> Carbamate. Cyanate + H+ + HCO3- <=> CO2 + Carbamate (R03546, EC 4.2.1.104). Catalysed by cyanate lyase: cynS (ORV05_34045).
* Carbamate <=> Carbamoyl phosphate. ATP + Carbamate <=> ADP + Carbamoyl phosphate (R01395, EC 6.3.5.5). Catalysed by carbamoyl-phosphate synthase large subunit: carB; carbamoyl-phosphate synthase small subunit: carA.
* Hydrogen selenide <=> Selenophosphoric acid. ATP + Hydrogen selenide + H2O <=> AMP + Selenophosphoric acid + Orthophosphate (R03595, EC 2.7.9.3). Catalysed by selenide, water dikinase: selD (ORV05_36045).
* Selenophosphoric acid <=> L-Selenocysteinyl-tRNA(Sec). L-Seryl-tRNA(Sec) + Selenophosphoric acid <=> L-Selenocysteinyl-tRNA(Sec) + Orthophosphate (R08219, EC 2.9.1.1). Catalysed by L-seryl-tRNA(Ser) seleniumtransferase: selA (ORV05_36070).
* Glutaminyl-tRNA <=> L-Glutamyl-tRNA(Gln). Glutaminyl-tRNA + L-Glutamate + Orthophosphate + ADP <=> L-Glutamyl-tRNA(Gln) + L-Glutamine + ATP + H2O (R03905, EC 6.3.5.7). Catalysed by aspartyl-tRNA(Asn)/glutamyl-tRNA(Gln) amidotransferase subunit B: gatB (ORV05_25780); aspartyl-tRNA(Asn)/glutamyl-tRNA(Gln) amidotransferase subunit C: gatC (ORV05_25790).
* 3-Hydroxyisovaleryl-CoA <=> 3-Methylcrotonyl-CoA. 3-Hydroxyisovaleryl-CoA <=> 3-Methylcrotonyl-CoA + H2O (R04137, EC 4.2.1.17). Catalysed by 3-hydroxyacyl-CoA dehydrogenase / enoyl-CoA hydratase / 3-hydroxybutyryl-CoA epimerase: ORV05_03195.
* (2S,3S)-3-Hydroxy-2-methylbutanoyl-CoA <=> 2-Methylacetoacetyl-CoA. (2S,3S)-3-Hydroxy-2-methylbutanoyl-CoA + NAD+ <=> 2-Methylacetoacetyl-CoA + NADH + H+ (R04203, EC 1.1.1.35). Catalysed by 3-hydroxyacyl-CoA dehydrogenase / enoyl-CoA hydratase / 3-hydroxybutyryl-CoA epimerase: ORV05_03195.
* (2S,3S)-3-Hydroxy-2-methylbutanoyl-CoA <=> 2-Methylbut-2-enoyl-CoA. (2S,3S)-3-Hydroxy-2-methylbutanoyl-CoA <=> 2-Methylbut-2-enoyl-CoA + H2O (R04204, EC 4.2.1.17). Catalysed by 3-hydroxyacyl-CoA dehydrogenase / enoyl-CoA hydratase / 3-hydroxybutyryl-CoA epimerase: ORV05_03195.
* 2-Methylbut-2-enoyl-CoA <=> (S)-2-Methylbutanoyl-CoA. (S)-2-Methylbutanoyl-CoA + Acceptor <=> 2-Methylbut-2-enoyl-CoA + Reduced acceptor (R03172, EC 1.3.8.7). Catalysed by acyl-CoA dehydrogenase: ORV05_17420.
* O-1-Alk-1-enyl-2-acyl-sn-glycero-3-phosphoethanolamine <=> 1-Alkenyl-2-acylglycerol. O-1-Alk-1-enyl-2-acyl-sn-glycero-3-phosphoethanolamine + H2O <=> 1-Alkenyl-2-acylglycerol + Ethanolamine phosphate (R07381, EC 3.1.4.3). Catalysed by phospholipase C: ORV05_19545.
* 5-Hydroxyindoleacetaldehyde <=> 5-Hydroxyindoleacetate. 5-Hydroxyindoleacetaldehyde + NAD+ + H2O <=> 5-Hydroxyindoleacetate + H+ + NADH (R04903, EC 1.2.1.3). Catalysed by aldehyde dehydrogenase (NAD+): ORV05_08050, ORV05_29365.
* L-Selenocystathionine <=> Selenohomocysteine. L-Selenocystathionine + H2O <=> Selenohomocysteine + Ammonia + Pyruvate (R04941, EC 4.4.1.13). Catalysed by cysteine-S-conjugate beta-lyase: ORV05_10380.
* Selenohomocysteine <=> L-Selenomethionine. Selenohomocysteine + 5-Methyltetrahydropteroyltri-L-glutamate <=> L-Selenomethionine + Tetrahydropteroyltri-L-glutamate (R09365, EC 2.1.1.13). Catalysed by 5-methyltetrahydrofolate--homocysteine methyltransferase: metH.
* Ethanol <=> Acetaldehyde. Ethanol + 2 Ferricytochrome c <=> 2 Ferrocytochrome c + Acetaldehyde + 2 H+ (R05198, EC 1.1.2.8). Catalysed by alcohol dehydrogenase (cytochrome c): ORV05_12595.
* trans-3-Chloroacrylic acid <=> trans-3-Chloroallyl aldehyde. trans-3-Chloroallyl aldehyde + H2O <=> trans-3-Chloroacrylic acid + 2 H+ (R05237, EC 1.2.1.3). Catalysed by aldehyde dehydrogenase (NAD+): ORV05_08050, ORV05_29365.
* trans-3-Chloro-2-propene-1-ol <=> trans-1,3-Dichloropropene. trans-1,3-Dichloropropene + H2O <=> trans-3-Chloro-2-propene-1-ol + Hydrochloric acid (R05367, EC 3.8.1.5). Catalysed by haloalkane dehalogenase: ORV05_01405, ORV05_34310.
* cis-3-Chloroacrylic acid <=> cis-3-Chloroallyl aldehyde. cis-3-Chloroallyl aldehyde + H2O <=> cis-3-Chloroacrylic acid + 2 H+ (R05238, EC 1.2.1.3). Catalysed by aldehyde dehydrogenase (NAD+): ORV05_08050, ORV05_29365.
* cis-3-Chloro-2-propene-1-ol <=> cis-1,3-Dichloropropene. cis-1,3-Dichloropropene + H2O <=> cis-3-Chloro-2-propene-1-ol + Hydrochloric acid (R05368, EC 3.8.1.5). Catalysed by haloalkane dehalogenase: ORV05_01405, ORV05_34310.
* Chloroacetic acid <=> Chloroacetaldehyde. Chloroacetaldehyde + NAD+ + H2O <=> Chloroacetic acid + NADH + H+ (R05286, EC 1.2.1.3). Catalysed by aldehyde dehydrogenase (NAD+): ORV05_08050, ORV05_29365.
* Chloroacetaldehyde <=> 2-Chloroethanol. 2-Chloroethanol + 2 Ferricytochrome c <=> Chloroacetaldehyde + 2 Ferrocytochrome c + 2 H+ (R05285, EC 1.1.2.8). Catalysed by alcohol dehydrogenase (cytochrome c): ORV05_12595.
* 2-Chloroethanol <=> 1,2-Dichloroethane. 1,2-Dichloroethane + H2O <=> 2-Chloroethanol + Hydrochloric acid (R05284, EC 3.8.1.5). Catalysed by haloalkane dehalogenase: ORV05_01405, ORV05_34310.
* cis-2-Chloro-4-carboxymethylenebut-2-en-1,4-olide <=> 2-Chloromaleylacetate. cis-2-Chloro-4-carboxymethylenebut-2-en-1,4-olide + H2O <=> 2-Chloromaleylacetate (R05511, EC 3.1.1.45). Catalysed by carboxymethylenebutenolidase: ORV05_02665, ORV05_15920, ORV05_27825.
* (R,R)-Tartaric acid <=> 2-Hydroxy-3-oxosuccinate. (R,R)-Tartaric acid + NAD+ <=> 2-Hydroxy-3-oxosuccinate + NADH + H+ (R06180, EC 1.1.1.93). Catalysed by tartrate dehydrogenase/decarboxylase / D-malate dehydrogenase: ORV05_03225.
* 4-Fluoromuconolactone <=> 2-Maleylacetate. 4-Fluoromuconolactone + H2O <=> 2-Maleylacetate + Hydrofluoric acid (R08121, EC 3.1.1.45). Catalysed by carboxymethylenebutenolidase: ORV05_02665, ORV05_15920, ORV05_27825.
* Linamarin <=> Acetone cyanohydrin. Linamarin + H2O <=> Acetone cyanohydrin + beta-D-Glucose (R10040, EC 3.2.1.21). Catalysed by beta-glucosidase: ORV05_17775; beta-glucosidase: ORV05_26970.
* (S)-2-Aminobutanoate <=> gamma-L-Glutamyl-L-2-aminobutyrate. ATP + L-Glutamate + (S)-2-Aminobutanoate <=> ADP + Orthophosphate + gamma-L-Glutamyl-L-2-aminobutyrate (R10993, EC 6.3.2.2). Catalysed by glutamate---cysteine ligase: egtA.
* Daidzin <=> Daidzein. Daidzin + H2O <=> Daidzein + beta-D-Glucose (R13051, EC 3.2.1.21). Catalysed by beta-glucosidase: ORV05_17775; beta-glucosidase: ORV05_26970.
* 1,3,4,6-Tetrachloro-1,4-cyclohexadiene + H2O <=> 2,4,5-Trichloro-2,5-cyclohexadiene-1-ol + Hydrochloric acid (R05369, EC 3.8.1.5). Catalysed by haloalkane dehalogenase: ORV05_01405, ORV05_34310.
* 2,4,5-Trichloro-2,5-cyclohexadiene-1-ol + H2O <=> 2,5-Dichloro-2,5-cyclohexadiene-1,4-diol + Hydrochloric acid (R05370, EC 3.8.1.5). Catalysed by haloalkane dehalogenase: ORV05_01405, ORV05_34310.

## Other genes on the map
* atpB (ORV05_26450): F-type H+-transporting ATPase subunit a [K02108]
* ORV05_26440: F0F1 ATP synthase subunit B [K02109]
* atpA (ORV05_26430): F-type H+/Na+-transporting ATPase subunit alpha [K02111; EC 7.1.2.2, 7.2.2.1]
* atpD (ORV05_26420): F-type H+/Na+-transporting ATPase subunit beta [K02112; EC 7.1.2.2, 7.2.2.1]
* ORV05_26425: F0F1 ATP synthase subunit gamma [K02115]
* ctaD (ORV05_03410): cytochrome c oxidase subunit I [K02274; EC 7.1.1.9]
* ctaD (ORV05_17875): cytochrome c oxidase subunit I [K02274; EC 7.1.1.9]
* ctaD (ORV05_21630): cytochrome c oxidase subunit I [K02274; EC 7.1.1.9]
* ctaD (ORV05_26175): cytochrome c oxidase subunit I [K02274; EC 7.1.1.9]
* ORV05_21995: penicillin-binding protein 2 [K03587; EC 3.4.16.4]

The pathway described above: Metabolic pathways - Amycolatopsis cynarae
KEGG pathway acyn01100

## Modules complete in this genome
* Valine/isoleucine biosynthesis, pyruvate => valine / 2-oxobutanoate => isoleucine (M00019)
* Serine biosynthesis, glycerate-3P => serine (M00020)
* Histidine biosynthesis, PRPP => histidine (M00026)
* Ornithine biosynthesis, glutamate => ornithine (M00028)
* De novo purine biosynthesis, PRPP + glutamine => IMP (M00048)
* Adenine ribonucleotide biosynthesis, IMP => ADP,ATP (M00049)
* Ectoine biosynthesis, aspartate => ectoine (M00033)
* beta-Oxidation, acyl-CoA synthesis (M00086)
* NADH:quinone oxidoreductase, prokaryotes (M00144)
* Succinate dehydrogenase, prokaryotes (M00149)
* Citrate cycle, first carbon oxidation, oxaloacetate => 2-oxoglutarate (M00010)
* Citrate cycle, second carbon oxidation, 2-oxoglutarate => oxaloacetate (M00011)
* Glyoxylate cycle (M00012)
* Glycolysis, core module involving three-carbon compounds (M00002)
* Gluconeogenesis, oxaloacetate => fructose-6P (M00003)
* Pentose phosphate pathway, oxidative phase, glucose-6P => ribulose-5P (M00006)
* Glycolysis (Embden-Meyerhof pathway), glucose => pyruvate (M00001)
* Pentose phosphate pathway, non-oxidative phase, fructose-6P => ribose-5P (M00007)
* Entner-Doudoroff pathway, glucose-6P => glyceraldehyde-3P + pyruvate (M00008)
* Proline biosynthesis, glutamate => proline (M00015)
* Lysine biosynthesis, succinyl-DAP pathway, aspartate => lysine (M00016)
* Coenzyme A biosynthesis, pantothenate => CoA (M00120)
* Cobalamin biosynthesis, cobyrinate a,c-diamide => cobalamin (M00122)
* Biotin biosynthesis, pimeloyl-ACP/CoA => biotin (M00123)
* Assimilatory sulfate reduction, sulfate => H2S (M00176)
* Trans-cinnamate degradation, trans-cinnamate => acetyl-CoA (M00545)
* Cytochrome c oxidase, prokaryotes (M00155)
* Glycine cleavage system (M00621)
* Galactose degradation, Leloir pathway, galactose => alpha-D-glucose-1P (M00632)
* UDP-Gal biosynthesis, Gal => UDP-Gal (M00554)
* Dissimilatory nitrate reduction, nitrate => ammonia (M00530)
* Isoleucine biosynthesis, threonine => 2-oxobutanoate => isoleucine (M00570)
* F-type ATPase, prokaryotes and chloroplasts (M00157)
* Leucine biosynthesis, 2-oxoisovalerate => 2-oxoisocaproate (M00432)
* beta-Oxidation (M00087)
* Phosphatidylethanolamine (PE) biosynthesis, PA => PS => PE (M00093)
* dTDP-L-Rha biosynthesis, Glc-1P => dTDP-L-Rha (M00793)
* Glycogen biosynthesis, glucose-1P => glycogen/starch (M00854)
* Lipoic acid biosynthesis, plants and bacteria, octanoyl-ACP => dihydrolipoyl-E2/H (M00881)
* Pyrimidine deoxyribonucleotide biosynthesis, UDP => dTTP (M00938)
* Proline metabolism (M00972)
* UDP-GlcNAc biosynthesis, prokaryotes, Fru-6P => UDP-GlcNAc (M00909)
* Pyridoxal phosphate biosynthesis, R5P + glyceraldehyde-3P + glutamine => pyridoxal-P (M00916)
* UDP-MurNAc biosynthesis, Fru-6P => UDP-MurNAc (M00995)
* Ornithine-ammonia cycle (M00978)
* UDP-Galf biosynthesis, UDP-Glc => UDP-Galf (M01004)
